1196176.3 (emmamglass/PATHGENN): Exchange and demand reactions
Organism: Listeria monocytogenes serotype 1/2a str. 88-0478
51 reactions.

Boundary reactions, extracellular, both ways: Riboflavin; Deoxyadenosine; L-Tyrosine; L-Proline; L-Leucine; L-Phenylalanine; Thyminose; PAN; Phosphate; Mg; Ca2+; Nitrate; Na+; Nicotinamide; Mn2+; BIOT; Cl-; L-Methionine; Folate; Co2+; Fe2+; Sulfate; K+; H2O; L-Tryptophan; Pyridoxol; Thiamin; Trithionate; L-Histidine; Tetrathionate; Deoxyuridine; L-Glutamate; methymenaquinol 7; H+; Sulfite; Nitrite; Menaquinol 8; L-Alanine; L-Arginine; L-Asparagine; L-Aspartate; L-Cysteine; L-Glutamine; Glycine; L-Isoleucine; L-Lysine; L-Serine; L-Threonine; L-Valine; D-Glucose.
Boundary reactions, cytosol, leaves the system: Biomass.